One subsystem of Btheta_base (Unsaif/metabolic_modelling_advancements), a genome-scale metabolic model of an organism or community that the file does not name: 3 reactions and 3 genes.
The model file names no subsystems; reactions are grouped by the subsystem or pathway that their identifiers have in BiGG, VMH, KEGG or MetaCyc, so a group may be only a fragment of its pathway.

- Acetyl-CoA + Decanoyl CoA ⇌ 3-Oxododecanoyl-CoA + Coenzyme A in the cytosol. Acetyl CoA C acyltransferase  decanoyl CoA (EC 2.3.1.16), no gene assigned.
- Nicotinamide adenine dinucleotide + Decanoyl CoA ⇌ Trans-Dec-2-enoyl-CoA + H+ + Nicotinamide adenine dinucleotide - reduced in the cytosol. Acyl CoA dehydrogenase  decanoyl CoA (EC 1.1.1, 1.3.99.3), encoded by NP_810719.1.
- Acetyl-CoA + 17 H+ + 6 Malonyl-CoA + 12 Nicotinamide adenine dinucleotide phosphate - reduced → 6 CO2 + 7 Coenzyme A + 5 H2O + 12 Nicotinamide adenine dinucleotide phosphate + Tetradecanoate (n-C14:0) in the cytosol. B-ketoacyl synthetase (n-C14:0) (EC 2.3.1.41), encoded by NP_809035.1 and NP_812270.1.

Subsystem: Lipids